AGORA2 Mycobacterium abscessus 5S 0304: Starch and sucrose metabolism
Organism: Mycobacterium abscessus 5S 0304
4 reactions and 5 genes.
Reactions are grouped by the subsystem they have in other AGORA2 strains.

1. glycogen phosphorylase
   Glycogen + phosphate → D-Glucose 1-phosphate  (cytoplasm)
   Genes: HJ82_RS21825 or HJ82_RS23340

2. Alpha-Glucosidase, EC 3.2.1.20
   H2O + Maltose → 2 D-glucose  (cytoplasm)
   Genes: HJ82_RS22780

3. alpha,alpha-trehalose-phosphate synthase (UDP-forming), EC 2.4.1.15
   D-Glucose 6-phosphate + UDPglucose → H+ + alpha,alpha-Trehalose 6-phosphate + UDP  (cytoplasm)
   Genes: HJ82_RS08480

4. trehalose-phosphatase, EC 3.1.3.12
   H2O + alpha,alpha-Trehalose 6-phosphate → phosphate + Trehalose  (cytoplasm)
   Genes: HJ82_RS02335

Genes: HJ82_RS21825, HJ82_RS23340, HJ82_RS22780, HJ82_RS02335, HJ82_RS08480